One subsystem of YL45 (AGStecher/OMM12-Resource), a genome-scale metabolic model of Turicimonas muris: 6 reactions and 2 genes.

- ATP + CoA + 4-Coumarate => PPi + H+ + AMP + 4-Coumaroyl-CoA in the cytosol. 4-Coumarate:CoA ligase (AMP-forming) (EC 6.2.1.12), encoded by QQQ96776_1.
- ATP + CoA + Caffeate => PPi + H+ + AMP + Caffeoyl-CoA in the cytosol. Caffeate:CoA ligase (AMP-forming) (EC 6.2.1.12), encoded by QQQ96776_1.
- ATP + CoA + Ferulate => PPi + H+ + AMP + Feruloyl-CoA in the cytosol. Ferulate:CoA ligase (AMP-forming) (EC 6.2.1.12), encoded by QQQ95969_1 or QQQ96776_1.
- ATP + CoA + Sinapate => PPi + H+ + AMP + Sinapoyl-CoA in the cytosol. Sinapate:CoA ligase (AMP-forming) (EC 6.2.1.12), encoded by QQQ96776_1.
- ATP + CoA + (E)-Cinnamate => PPi + H+ + AMP + Cinnamoyl-CoA in the cytosol. trans-Cinnamate:CoA ligase (AMP-forming) (EC 6.2.1.12), encoded by QQQ96776_1.
- ATP + CoA + 5-Hydroxyferulate => PPi + AMP + 5-Hydroxyferuloyl-CoA in the cytosol. 4-coumarate:CoA ligase (AMP-forming) (EC 6.2.1.12), encoded by QQQ96776_1.

Subsystem: trans-caffeate degradation (aerobic)